Various types of N-glycan biosynthesis in Campylobacter jejuni subsp. jejuni serotype HS:41 (strain ICDCCJ07001)
Subsystem of Path2Models BMID000000140237, a genome-scale metabolic model of Campylobacter jejuni subsp. jejuni serotype HS:41 (strain ICDCCJ07001). It holds 1 reaction and 1 gene.
The model assigns no subsystems; reactions are grouped by the KEGG pathway of their KEGG reaction, so a group may be only a fragment of its pathway. Arrows are two-way because the pipeline did not curate directions.

- Dolichyl diphosphate + MNXM9288 ⇌ Protein asparagine + MNXM9308 in the intracellular. R05976_c (EC 2.4.99.18), encoded by ICDCCJ_1083. KEGG R05976.